Organism: Saccharomyces cerevisiae
Category: Metabolite Pathway / Metabolic

## Description
The biosynthesis of cardiolipin (CL) begins in the endoplasmic reticulum. Glycerone phosphate interacts with an NADPH resulting in the release of NADP and glycerol 3-phosphate. Glycerol 3-phosphate reacts with glycerol-3-phosphate O-acyltransferase resulting in the release of 1-acyl-sn-glycerol 3-phosphate (lysophosphatidic acid or LysoPA). The resulting compound reacts with an acyl-CoA via lysophosphatidate acyltransferase, resulting in the release of a phosphatidic acid (PA or 1,2-diacyl-sn-glycerol 3-phosphate). Phosphatidic acid is transported to the mitochondrial outer membrane. Once in, it gets transported into the mitochondrial inner membrane. The phosphatidic acid reacts with cytidine triphosphate through a phosphatidate cytidyltransferase resulting in the release of a CDP-diacylglycerol (CDP-DG). The resulting compound reacts with a glycerol 3-phosphate through a CDP-diacylglycerol-glycerol-3-phosphate 3-phosphatidyltransferase resulting in the release of cytidine monophosphate and phosphatidylglycerophosphate (PGP). PGP reacts with phosphatidylglycerophosphatase GEP4 resulting in the release of phosphatidylglycerol (PG). PG reacts with a CDP-DG through a cardiolipin synthase resulting in the release of CL and cytidine monophosphate. Cardiolipin remodelling begins with the removal of an acyl chain to form 1-monolysocardiolipin (1-MLCL) via the lipase Cld1p. This is followed by the enzyme Taz1p transferring an acyl chain from a phospholipid (e.g. phosphatidylcholine) to reform cardiolipin.

## Proteins
Glycerol-3-phosphate O-acyltransferase 2 (GPT2, P36148); Glycerol-3-phosphate O-acyltransferase 1 (SCT1, P32784); acyl-CoA:lyso-phospholipid acyltransferase (ALE1, Q08548); Probable 1-acyl-sn-glycerol-3-phosphate acyltransferase (SLC1, P33333); Lipase 4 (TGL4, P36165); Lysophosphatidic acid:oleoyl-CoA acyltransferase 1 (LOA1, Q06508); Lipase 5 (TGL5, Q12043); CDP-diacylglycerol--glycerol-3-phosphate 3-phosphatidyltransferase (PGS1, P25578); Phosphatidate cytidylyltransferase, mitochondrial (TAM41, P53230); Phosphatidylglycerophosphatase GEP4, mitochondrial (GEP4, P38812); Protein UPS1, mitochondrial (UPS1, Q05776); Mitochondrial distribution and morphology protein 34 (MDM34, P53083); Phosphatidate cytidylyltransferase (CDS1, P38221); Mitochondrial distribution and morphology protein 35 (MDM35, O60200); Maintenance of mitochondrial morphology protein 1 (MMM1, P41800); Mitochondrial distribution and morphology protein 10 (MDM10, P18409); Mitochondrial distribution and morphology protein 12 (MDM12, Q92328); Cardiolipin synthase (CMP-forming) (CRD1, Q07560); lipase Cldp1 (CENPK1137D_3078, N1P9W4); transacylase Taz1p (CENPK1137D_1833, N1NWI7)

## Metabolites
(2E)-Hexadecenoyl-CoA; 1-MLCL(0:0/10:0/14:0/14:1(9Z)); 1-palmitoylglycerol 3-phosphate; 2-MLCL(10:0/14:0/14:1(9Z)/0:0); CDP-DG(10:0/14:0); CDP-DG(14:1(9Z)/26:1(9Z)); CL(10:0/14:0/14:1(9Z)/26:1(9Z)); Coenzyme A; Cytidine monophosphate; Cytidine triphosphate; Glycerol 3-phosphate; Glycerone phosphate; Hydrogen Ion; NADP; NADPH; PA(10:0/14:0); PG(16:0/16:0); PGP(16:0/16:0); Palmityl-CoA; Phosphate; Pyrophosphate; Water

## Reactions and transport
1. Hydrogen Ion + Glycerone phosphate + NADPH => NADP + Glycerol 3-phosphate
2. (2E)-Hexadecenoyl-CoA + Glycerol 3-phosphate => Coenzyme A + 1-palmitoylglycerol 3-phosphate; enzyme: Glycerol-3-phosphate O-acyltransferase (GPT2, SCT1)
3. Palmityl-CoA + 1-palmitoylglycerol 3-phosphate => Coenzyme A + PA(10:0/14:0); enzyme: oleoyl-CoA: lysophosphatidate acyltransferase (LOA1, ALE1, TGL4, SLC1, TGL5)
4. Transport: PA(10:0/14:0) [Mitochondrial Outer Membrane] => PA(10:0/14:0) [Inner Membrane]; transporter: Ups1/Mdm35p heterodimer (UPS1, MDM35)
5. Transport: PA(10:0/14:0) [Endoplasmic Reticulum] => PA(10:0/14:0) [Mitochondrial Outer Membrane]; transporter: ERMES COMPLEX (MMM1, MDM12, MDM10, MDM34)
6. PA(10:0/14:0) + Cytidine triphosphate + Hydrogen Ion => CDP-DG(10:0/14:0) + Pyrophosphate; enzyme: Phosphatidate cytidylyltransferase (CDS1, TAM41); EC 2.7.7.41
7. CDP-DG(10:0/14:0) + Glycerol 3-phosphate => Cytidine monophosphate + PGP(16:0/16:0) + Hydrogen Ion; enzyme: CDP-diacylglycerol--glycerol-3-phosphate 3-phosphatidyltransferase (PGS1); EC 2.7.8.5
8. Water + PGP(16:0/16:0) => PG(16:0/16:0) + Phosphate; enzyme: Phosphatidylglycerophosphatase GEP4, mitochondrial (GEP4); EC 3.1.3.27
9. PG(16:0/16:0) + CDP-DG(14:1(9Z)/26:1(9Z)) => Cytidine monophosphate + Hydrogen Ion + CL(10:0/14:0/14:1(9Z)/26:1(9Z)); enzyme: Cardiolipin synthase (CMP-forming) (CRD1); EC 2.7.8.41
10. CL(10:0/14:0/14:1(9Z)/26:1(9Z)) => CL(10:0/14:0/14:1(9Z)/26:1(9Z)) (the change is not specified)
11. CL(10:0/14:0/14:1(9Z)/26:1(9Z)) => 1-MLCL(0:0/10:0/14:0/14:1(9Z)); enzyme: lipase Cldp1 (CENPK1137D_3078)
12. 1-MLCL(0:0/10:0/14:0/14:1(9Z)) => 2-MLCL(10:0/14:0/14:1(9Z)/0:0)
13. 2-MLCL(10:0/14:0/14:1(9Z)/0:0) => 2-MLCL(10:0/14:0/14:1(9Z)/0:0) (the change is not specified)
14. 2-MLCL(10:0/14:0/14:1(9Z)/0:0) => CL(10:0/14:0/14:1(9Z)/26:1(9Z)); enzyme: transacylase Taz1p (CENPK1137D_1833)

## References
PMID 8196651, PMID 7961476, PMID 15210723, PMID 7476212, PMID 8789261, PMID 9169874, PMID 11544256, PMID 8196765, PMID 24374639, PMID 7608137, PMID 1332308, PMID 8972579, PMID 8203164

Pathway: Cardiolipin Biosynthesis CL(10:0/14:0/14:1(9Z)/26:1(9Z)) (SMP0003252, PW004050)